AGORA2 Serratia sp FGI94: Thiamine metabolism
Organism: Serratia sp FGI94
9 reactions and 9 genes.

1. 4-amino-5-hydroxymethyl-2-methylpyrimidine synthetase
   5-amino-1-(5-phospho-D-ribosyl)imidazole + H2O → 4-Amino-5-hydroxymethyl-2-methylpyrimidine + glycolaldehyde + 0.5 O2 + phosphate  (cytosol)
   Genes: Serratia_sp_FGI94__.RAST.CDS.245

2. hydroxymethylpyrimidine kinase (ATP), EC 2.7.1.49
   4-Amino-5-hydroxymethyl-2-methylpyrimidine + ATP → 4-Amino-2-methyl-5-phosphomethylpyrimidine + ADP + H+  (cytosol)
   Genes: Serratia_sp_FGI94__.RAST.CDS.3336

3. phosphomethylpyrimidine kinase, EC 2.7.4.7
   4-Amino-2-methyl-5-phosphomethylpyrimidine + ATP → 2-Methyl-4-amino-5-hydroxymethylpyrimidine diphosphate + ADP  (cytosol)
   Genes: Serratia_sp_FGI94__.RAST.CDS.3336

4. thiamine-phosphate diphosphorylase, EC 2.5.1.3
   2-Methyl-4-amino-5-hydroxymethylpyrimidine diphosphate + 4-Methyl-5-(2-phosphoethyl)-thiazole + H+ → Diphosphate + Thiamin monophosphate  (cytosol)
   Genes: Serratia_sp_FGI94__.RAST.CDS.244

5. thiamine-phosphate kinase, EC 2.7.4.16
   ATP + Thiamin monophosphate → ADP + Thiamine diphosphate  (cytosol)
   Genes: Serratia_sp_FGI94__.RAST.CDS.963

6. 4-amino-2-methyl-5-phosphomethylpyrimidine synthetase
   5-amino-1-(5-phospho-D-ribosyl)imidazole + H2O + NAD+ → 4-Amino-2-methyl-5-phosphomethylpyrimidine + 2 Formate + 3 H+ + NADH  (cytosol)

7. hydroxyethylthiazole kinase, EC 2.7.1.50
   4-Methyl-5-(2-hydroxyethyl)-thiazole + ATP → 4-Methyl-5-(2-phosphoethyl)-thiazole + ADP + H+  (cytosol)
   Genes: Serratia_sp_FGI94__.RAST.CDS.3337

8. thiazole phosphate synthesis
   ATP + L-cysteine + 1-deoxy-D-xylulose 5-phosphate + L-tyrosine → 4-Hydroxy-benzyl alcohol + 4-Methyl-5-(2-phosphoethyl)-thiazole + L-alanine + AMP + CO2 + H2O + H+ + Diphosphate  (cytosol)
   Genes: unknown genes and Serratia_sp_FGI94__.RAST.CDS.243 and Serratia_sp_FGI94__.RAST.CDS.241 and Serratia_sp_FGI94__.RAST.CDS.242

9. thiamine kinase, EC 2.7.1.89
   ATP + Thiamin → ADP + H+ + Thiamin monophosphate  (cytosol)
   Genes: Serratia_sp_FGI94__.RAST.CDS.1820

Genes: Serratia_sp_FGI94__.RAST.CDS.245, Serratia_sp_FGI94__.RAST.CDS.3337, Serratia_sp_FGI94__.RAST.CDS.3336, Serratia_sp_FGI94__.RAST.CDS.243, Serratia_sp_FGI94__.RAST.CDS.241, Serratia_sp_FGI94__.RAST.CDS.242, Serratia_sp_FGI94__.RAST.CDS.1820, Serratia_sp_FGI94__.RAST.CDS.963, Serratia_sp_FGI94__.RAST.CDS.244